One subsystem of AGORA2 Salmonella enterica subsp enterica serovar Gallinarum pullorum str RKS5078, a genome-scale metabolic model of Salmonella enterica subsp enterica serovar Gallinarum pullorum str RKS5078, version 2.01: 3 reactions and 7 genes.

- 2 H+ + 2 superoxide → Hydrogen peroxide + O2 in the cytosol. Superoxide Dismutase (EC 1.15.1.1), encoded by SPUL_RS17570 or SPUL_RS06030 or (SPUL_RS08270 or SPUL_RS06075).
- Hydrogen peroxide + Reduced thioredoxin → 2 H2O + Oxidized thioredoxin in the cytosol. hydrogen peroxide reductase (thioredoxin) (EC 1.11.1.7), encoded by SPUL_RS17050.
- 2 Hydrogen peroxide → 2 H2O + O2 in the cytosol. Hydrogen-Peroxide:Hydrogen-Peroxide Oxidoreductase Ec:1.11.1.6, encoded by SPUL_RS17290 or SPUL_RS05470.

Genes: SPUL_RS17570, SPUL_RS06030, SPUL_RS08270, SPUL_RS06075, SPUL_RS17050, SPUL_RS17290, SPUL_RS05470

Subsystem: ROS detoxification